# Base excision repair - Pectobacterium atrosepticum SCRI1043
KEGG pathway eca03410
Organism: Pectobacterium atrosepticum SCRI1043 (Prokaryotes > Bacteria > Enterobacteria > Pectobacterium)
Genes are placed on KEGG's reference pathway by orthology. The organism may not use every step.
Class: Genetic Information Processing > Replication and repair

Genes
* nth (ECA2282): endonuclease III [K10773; EC 3.2.2.-, 4.2.99.18]
* ung (ECA3289): uracil-DNA glycosylase [K03648; EC 3.2.2.27]
* mutY (ECA0976): A/G-specific adenine glycosylase [K03575; EC 3.2.2.31]
* mutM (ECA0148): formamidopyrimidine-DNA glycosylase [K10563; EC 3.2.2.23, 4.2.99.18]
* nei (ECA1355): endonuclease VIII [K05522; EC 3.2.2.-, 4.2.99.18]
* ECA0907: putative DNA-3-methyladenine glycosylase [K01247; EC 3.2.2.21]
* tag (ECA0082): DNA-3-methyladenine glycosylase I [K01246; EC 3.2.2.20]
* mug (ECA0679): G/U mismatch-specific DNA glycosylase [K03649; EC 3.2.2.28]
* xthA (ECA2335): exodeoxyribonuclease III [K01142; EC 3.1.11.2]
* nfo (ECA2726): endonuclease IV [K01151; EC 3.1.21.2]
* polA (ECA0021): putative DNA polymerase I [K02335; EC 2.7.7.7]
* recJ (ECA0772): single-stranded DNA-specific exonuclease [K07462; EC 3.1.-.-]
* ligA (ECA3583): DNA ligase [K01972; EC 6.5.1.2]
* ECA0043: putative DNA ligase [K01972; EC 6.5.1.2]
